BO (cumbof/muODE): ethanolamine utilization
Organism: an organism or community that the file does not name
23 reactions and 7 genes.

1. ATP:acetate phosphotransferase (rxn00225_c0), EC 2.7.2.1
   ATP + Acetate ⇌ ADP + Acetylphosphate  (cytosol)
   Genes: CP012938_1_3727 or CP012938_1_920

2. acetyl-CoA:phosphate acetyltransferase (rxn00173_c0), EC 2.3.1.8
   Phosphate + Acetyl-CoA ⇌ CoA + Acetylphosphate  (cytosol)
   Genes: CP012938_1_3726

3. Ethanol:NAD+ oxidoreductase (rxn00543_c0), EC 1.1.1.1
   NAD + Ethanol ⇌ H+ + NADH + Acetaldehyde  (cytosol)
   Genes: CP012938_1_3824

4. acetaldehyde:NAD+ oxidoreductase (CoA-acetylating) (rxn00171_c0), EC 1.2.1.10
   NAD + CoA + Acetaldehyde ⇌ H+ + NADH + Acetyl-CoA  (cytosol)

5. Glycerol:NAD+ oxidoreductase (rxn00763_c0), EC 1.1.1.21
   NAD + Glycerol ⇌ H+ + NADH + D-Glyceraldehyde  (cytosol)
   Genes: CP012938_1_10 or CP012938_1_1422 or CP012938_1_2679 or CP012938_1_3824

6. butanal:NAD+ oxidoreductase (CoA-acylating) (rxn00869_c0), EC 1.2.1.10
   NAD + CoA + Butanal ⇌ H+ + NADH + Butyryl-CoA  (cytosol)

7. ATP:propanoate phosphotransferase (rxn00985_c0), EC 2.7.2.15, 2.7.2.1
   ATP + Propionate ⇌ ADP + Propionyl phosphate  (cytosol)
   Genes: CP012938_1_3727 or CP012938_1_920

8. Retinol:NAD+ oxidoreductase (rxn01530_c0), EC 1.1.1.1
   NAD + Retinol ⇌ H+ + NADH + Retinal  (cytosol)
   Genes: CP012938_1_3824

9. (R)-Mevalonate:NAD+ oxidoreductase (rxn01608_c0), EC 1.1.1.1
   NADH + Mevaldate → NAD + Mevalonic acid  (cytosol)
   Genes: CP012938_1_3824

10. Propane-1,3-diol:NAD+ 1-oxidoreductase (rxn01710_c0), EC 1.1.1.1
   H+ + NADH + Propanal ⇌ NAD + Optal  (cytosol)
   Genes: CP012938_1_3824

11. Phenylethylalcohol:NAD+ oxidoreductase (rxn01902_c0), EC 1.1.1.1
   NAD + 2-phenylethanol ⇌ H+ + NADH + alpha-Tolualdehyde  (cytosol)
   Genes: CP012938_1_3824

12. 4-Hydroxyphenylethanol:NAD+ oxidoreductase (rxn02996_c0), EC 1.1.1.1
   NAD + Tyrosol ⇌ H+ + NADH + 4-Hydroxyphenylacetaldehyde  (cytosol)
   Genes: CP012938_1_3824

13. rxn03282 (rxn03282_c0), EC 1.1.1.1
   NAD + 5beta-Cholestane-3alpha,7alpha,26-triol ⇌ H+ + NADH + 3alpha,7alpha-Dihydroxy-5beta-cholestan-26-al  (cytosol)
   Genes: CP012938_1_3824

14. 3,4-Dihydroxyphenylethyleneglycol:NAD+ oxidoreductase (rxn03333_c0), EC 1.1.1.1
   NAD + 3,4-Dihydroxyphenylethyleneglycol ⇌ H+ + NADH + 3,4-Dihydroxymandelaldehyde  (cytosol)
   Genes: CP012938_1_3824

15. 3-Methylbutanol:NAD(P) oxidoreductase (rxn03955_c0), EC 1.1.1.1
   NAD + Isoamyl alcohol ⇌ H+ + NADH + 3-Methylbutanal  (cytosol)
   Genes: CP012938_1_3824

16. 1-hydroxymethylnaphthalene:NAD+ oxidoreductase (rxn04726_c0), EC 1.1.1.1
   NAD + 1-Naphthalenemethanol ⇌ H+ + NADH + 1-Naphthaldehyde  (cytosol)
   Genes: CP012938_1_3824

17. (2-naphthyl)methanol:NAD+ oxidoreductase (rxn04736_c0), EC 1.1.1.1
   NAD + (2-Naphthyl)methanol ⇌ H+ + NADH + 2-Naphthaldehyde  (cytosol)
   Genes: CP012938_1_3824

18. Trichloroethanol:NAD+ oxidoreductase (rxn04908_c0), EC 1.1.1.1
   H+ + NADH + Chloral hydrate → H2O + NAD + Trichloroethanol  (cytosol)
   Genes: CP012938_1_3824

19. alcophosphamide:NAD+ oxidoreductase (rxn11809_c0), EC 1.1.1.1
   H+ + NADH + Aldophosphamide ⇌ NAD + Alcophosphamide  (cytosol)
   Genes: CP012938_1_3824

20. 2-phenyl-1,3-propanediol monocarbamate:NAD+ oxidoreductase (rxn11834_c0), EC 1.1.1.1
   NAD + 2-Phenyl-1,3-propanediol monocarbamate ⇌ H+ + NADH + 3-Carbamoyl-2-phenylpropionaldehyde  (cytosol)
   Genes: CP012938_1_3824

21. 4-hydroxy-5-phenyltetrahydro-1,3-oxazin-2-one:NAD+ oxidoreductase (rxn11838_c0), EC 1.1.1.1
   NAD + 4-Hydroxy-5-phenyltetrahydro-1,3-oxazin-2-one ⇌ H+ + NADH + 5-Phenyl-1,3-oxazinane-2,4-dione  (cytosol)
   Genes: CP012938_1_3824

22. trans-3-Chloro-2-propene-1-ol:NAD+ oxidoreductase (rxn14054_c0), EC 1.1.1.1
   NAD + trans-3-Chloro-2-propene-1-ol ⇌ H+ + NADH + 3-Chloroallyl aldehyde  (cytosol)
   Genes: CP012938_1_3824

23. cis-3-Chloro-2-propene-1-ol:NAD+ oxidoreductase (rxn14089_c0), EC 1.1.1.1
   NAD + cis-3-Chloro-2-propene-1-ol ⇌ H+ + NADH + cis-3-Chloroallyl aldehyde  (cytosol)
   Genes: CP012938_1_3824